Model Exported from COBRA Toolbox (emilpaulitz/PCM): MetaCyc:TCA cycle variation V (plant)
Organism: an organism or community that the file does not name
6 reactions and 3 genes.

1. 2-oxoglutarate:NAD+ 2-oxidoreductase (CoA-succinylating); (R08549)
   alpha-Ketoglutarate, 2-Oxoglutarate + CoA + NAD+ => NADH + H+, proton + Succinyl-CoA + CO2, carbon dioxide  (chloroplast)
   Genes: ATKyr_1_3G26140
   Note: Evidence and GPR from Uniprot or BRENDA

2. (S)-malate:NAD+ oxidoreductase (reversible) (R00342_REV), EC 1.1.1.37
   NADH + Oxaloacetate + H+, proton => Malate + NAD+  (chloroplast)
   Genes: ATKyr_1_3G42910

3. (S)-malate:NAD+ oxidoreductase (R00342), EC 1.1.1.37
   Malate + NAD+ => NADH + Oxaloacetate + H+, proton  (chloroplast)
   Genes: ATKyr_1_3G42910

4. acetyl-CoA:oxaloacetate C-acetyltransferase (thioester-hydrolysing) (R00351), EC 2.3.3.1, 2.3.3.3, 2.3.3.5, 2.3.3.16
   H2O, water + [FA0705] CoA 2:0 [Acetyl coenzyme A] + Oxaloacetate => H+, proton + Citrate + CoA  (chloroplast)

5. citrate hydro-lyase (cis-aconitate-forming) (R01325), EC 4.2.1.3
   Citrate => H2O, water + cis-Aconitate  (chloroplast)
   Genes: ATKyr_1_2G15110

6. citrate hydro-lyase (cis-aconitate-forming) (reversible) (R01325_REV), EC 4.2.1.3
   H2O, water + cis-Aconitate => Citrate  (chloroplast)
   Genes: ATKyr_1_2G15110